# Cardiolipin Biosynthesis CL(10:0/13:0/14:0/i-20:0) (PW178704)

Organism: Homo sapiens
Category: Metabolic

## Summary
Cardiolipin (CL) is an important component of the inner mitochondrial membrane where it constitutes about 20% of the total lipid composition. It is essential for the optimal function of numerous enzymes that are involved in mitochondrial energy metabolism (Wikipedia). Cardiolipin biosynthesis occurs mainly in the mitochondria, but there also exists an alternative synthesis route for CDP-diacylglycerol that takes place in the endoplasmic reticulum. This second route may supplement this pathway. All membrane-localized enzymes are coloured dark green in the image. First, dihydroxyacetone phosphate (or glycerone phosphate) from glycolysis is used by the cytosolic enzyme glycerol-3-phosphate dehydrogenase [NAD(+)] to synthesize sn-glycerol 3-phosphate. Second, the mitochondrial outer membrane enzyme glycerol-3-phosphate acyltransferase esterifies an acyl-group to the sn-1 position of sn-glycerol 3-phosphate to form 1-acyl-sn-glycerol 3-phosphate (lysophosphatidic acid or LPA). Third, the enzyme 1-acyl-sn-glycerol-3-phosphate acyltransferase converts LPA into phosphatidic acid (PA or 1,2-diacyl-sn-glycerol 3-phosphate) by esterifying an acyl-group to the sn-2 position of the glycerol backbone. PA is then transferred to the inner mitochondrial membrane to continue cardiolipin synthesis. Fourth, magnesium-dependent phosphatidate cytidylyltransferase catalyzes the conversion of PA into CDP-diacylglycerol. Fifth, CDP-diacylglycerol--glycerol-3-phosphate 3-phosphatidyltransferase synthesizes phosphatidylglycerophosphate (PGP). Sixth, phosphatidylglycerophosphatase and protein-tyrosine phosphatase dephosphorylates PGP to form phosphatidylglycerol (PG). Last, cardiolipin synthase catalyzes the synthesis of cardiolipin by transferring a phosphatidyl group from a second CDP-diacylglycerol to PG. It requires a divalent metal cation cofactor.

## Proteins
Glycerol-3-phosphate dehydrogenase [NAD(+)], cytoplasmic (GPD1, P21695); 1-Acyl-sn-glycerol-3-phosphate acyltransferase epsilon (AGPAT5, Q9NUQ2); Phosphatidate cytidylyltransferase 2 (CDS2, O95674); CDP-diacylglycerol--glycerol-3-phosphate 3-phosphatidyltransferase, mitochondrial (PGS1, Q32NB8); Phosphatidylglycerophosphatase and protein-tyrosine phosphatase 1 (PTPMT1, Q8WUK0); Cardiolipin synthase (CRLS1, Q9UJA2); Glycerol-3-phosphate acyltransferase

## Genes in the diagram
GPAM

## Metabolites
Coenzyme A; Cytidine monophosphate; Cytidine triphosphate; Decanoyl-CoA; Dihydroxyacetone phosphate; Glycerol 3-phosphate; Hydrogen Ion; LysoPA(10:0/0:0); NAD; NADH; PA(10:0/13:0); PG(16:0/16:0); Phosphate; Pyrophosphate; Tridecanoyl-CoA; Water

## Reactions among these elements
1. Dihydroxyacetone phosphate + NADH => Glycerol 3-phosphate + NAD; enzyme: Glycerol-3-phosphate dehydrogenase [NAD(+)], cytoplasmic (GPD1)
2. Decanoyl-CoA + Glycerol 3-phosphate => Coenzyme A + LysoPA(10:0/0:0); enzyme: Glycerol-3-phosphate acyltransferase (GPAM), glycerol-3-phosphate acyltransferase
3. LysoPA(10:0/0:0) + Tridecanoyl-CoA => Coenzyme A + PA(10:0/13:0); enzyme: 1-Acyl-sn-glycerol-3-phosphate acyltransferase epsilon

## References
PMID 16678169, PMID 21173190, PMID 22409430, PMID 18238778, PMID 16460752